# DNA replication - Rickettsia prowazekii Katsinyian
KEGG pathway rps03030
Organism: Rickettsia prowazekii Katsinyian (Prokaryotes > Bacteria > Alphaproteobacteria > Rickettsia)
Derived from the reference map by orthology, which does not show that the pathway is active here.
Class: Genetic Information Processing > Replication and repair

A complex network of interacting proteins and enzymes is required for DNA replication. Generally, DNA replication follows a multistep enzymatic pathway. At the DNA replication fork, a DNA helicase (DnaB or MCM complex) precedes the DNA synthetic machinery and unwinds the duplex parental DNA in cooperation with the SSB or RPA. On the leading strand, replication occurs continuously in a 5 to 3 direction, whereas on the lagging strand, DNA replication occurs discontinuously by synthesis and joining of short Okazaki fragments. In prokaryotes, the leading strand replication apparatus consists of a DNA polymerase (pol III core), a sliding clamp (beta), and a clamp loader (gamma delta complex). The DNA primase (DnaG) is needed to form RNA primers. Normally, during replication of the lagging-strand DNA template, an RNA primer is removed either by an RNase H or by the 5 to 3 exonuclease activity of DNA pol I, and the DNA ligase joins the Okazaki fragments. In eukaryotes, three DNA polymerases (alpha, delta, and epsilon) have been identified. DNA primase forms a permanent complex with DNA polymerase alpha. PCNA and RFC function as a clamp and a clamp loader. FEN 1 and RNase H1 remove the RNA from the Okazaki fragments and DNA ligase I joins the DNA.

## Genes
- M9Y_03550: DNA polymerase III subunit epsilon [K02342; EC 2.7.7.7]
- dnaE (M9Y_03775): DNA polymerase III subunit alpha [K02337; EC 2.7.7.7]
- M9Y_04200: DNA polymerase III subunits gamma and tau [K02343; EC 2.7.7.7]
- M9Y_00830: DNA polymerase III subunit delta' [K02341; EC 2.7.7.7]
- holA (M9Y_00930): DNA polymerase III subunit delta [K02340; EC 2.7.7.7]
- M9Y_04235: DNA polymerase III subunit chi [K02339; EC 2.7.7.7]
- M9Y_02040: DNA polymerase III subunit beta [K02338; EC 2.7.7.7]
- M9Y_02610: replicative DNA helicase [K02314; EC 5.6.2.3]
- dnaG (M9Y_04170): DNA primase [K02316; EC 2.7.7.101]
- M9Y_04060: single-stranded DNA-binding protein [K03111]
- rnhA (M9Y_03530): ribonuclease H [K03469; EC 3.1.26.4]
- rnhB (M9Y_01000): ribonuclease HII [K03470; EC 3.1.26.4]
- ligA (M9Y_03505): NAD-dependent DNA ligase LigA [K01972; EC 6.5.1.2]
